# Cardiolipin Biosynthesis CL(18:4(6Z,9Z,12Z,15Z)/16:1(9Z)/22:6(4Z,7Z,10Z,13Z,16Z,19Z)/14:0) (SMP0659994)

Organism: Rattus norvegicus
Category: Metabolite Pathway / Metabolic

## Description
Cardiolipin (CL) is an important component of the inner mitochondrial membrane where it constitutes about 20% of the total lipid composition. It is essential for the optimal function of numerous enzymes that are involved in mitochondrial energy metabolism (Wikipedia). Cardiolipin biosynthesis occurs mainly in the mitochondria, but there also exists an alternative synthesis route for CDP-diacylglycerol that takes place in the endoplasmic reticulum. This second route may supplement this pathway. All membrane-localized enzymes are coloured dark green in the image. First, dihydroxyacetone phosphate (or glycerone phosphate) from glycolysis is used by the cytosolic enzyme glycerol-3-phosphate dehydrogenase [NAD(+)] to synthesize sn-glycerol 3-phosphate. Second, the mitochondrial outer membrane enzyme glycerol-3-phosphate acyltransferase esterifies an acyl-group to the sn-1 position of sn-glycerol 3-phosphate to form 1-acyl-sn-glycerol 3-phosphate (lysophosphatidic acid or LPA). Third, the enzyme 1-acyl-sn-glycerol-3-phosphate acyltransferase converts LPA into phosphatidic acid (PA or 1,2-diacyl-sn-glycerol 3-phosphate) by esterifying an acyl-group to the sn-2 position of the glycerol backbone. PA is then transferred to the inner mitochondrial membrane to continue cardiolipin synthesis. Fourth, magnesium-dependent phosphatidate cytidylyltransferase catalyzes the conversion of PA into CDP-diacylglycerol. Fifth, CDP-diacylglycerol--glycerol-3-phosphate 3-phosphatidyltransferase synthesizes phosphatidylglycerophosphate (PGP). Sixth, phosphatidylglycerophosphatase and protein-tyrosine phosphatase dephosphorylates PGP to form phosphatidylglycerol (PG). Last, cardiolipin synthase catalyzes the synthesis of cardiolipin by transferring a phosphatidyl group from a second CDP-diacylglycerol to PG. It requires a divalent metal cation cofactor.

## References
PMID 15057822, PMID 22673903, PMID 15489334, PMID 15632090